Alternate Carbon and Nitrogen source, Ectoine Metabolism in an organism or community that the file does not name
Subsystem of 17514 (SBRG/Pseudomonas_putida_GEMs), a genome-scale metabolic model of an organism or community that the file does not name. It holds 3 reactions and 3 genes.
The model file names no subsystems; reactions are grouped by the subsystem or pathway that their identifiers have in BiGG, VMH, KEGG or MetaCyc, so a group may be only a fragment of its pathway.

1. ectoine hydrolase (ECTOH)
   L Ectoine + H2O -> N alpha AcetylL 2 4 diaminobutyrate  (cytosol)
   Genes: PP_4432

2. N acetyl diamonbutyric acid acylase (AAC24DABA)
   N alpha AcetylL 2 4 diaminobutyrate + H2O -> L-2,4-Diaminobutanoate + Acetate + H+  (cytosol)
   Genes: PP_4423

3. DABA aminotransferase (DABAAT2), EC 2.6.1.76
   L-2,4-Diaminobutanoate + 2-Oxoglutarate + H+ <-> L-Aspartate 4-semialdehyde + L-Glutamate  (cytosol)
   Genes: PP_4223